AGORA2 Lactobacillus johnsonii ATCC 33200: Miscellaneous
Organism: Lactobacillus johnsonii ATCC 33200
12 reactions and 14 genes.
Reactions are grouped by the subsystem they have in other AGORA2 strains.

1. Amide hydrolase
   Amide + H2O <=> R total + Ammonium  (cytoplasm)
   Genes: FC22_RS08145 or WP_004895158.1 or FC22_RS00320 or FC22_RS01225

2. D-Glyceraldehyde 3-phosphate phosphatase
   L-arginine + Glyceraldehyde 3-phosphate <=> H+ + L-N2-(2-Carboxyethyl)arginine + phosphate  (cytoplasm)
   Genes: FC22_RS02895 or WP_004895972.1

3. Carboxylic Acid Dissociation, EC 4.2.1.1
   CO2 + H2O <=> H+ + Bicarbonate  (cytoplasm)

4. Peptidylproline Cis-Trans-Isomerase, EC 5.2.1.8
   Peptidylproline-(Omega=0) <=> Peptidylproline-(Omega=180)  (cytoplasm)
   Genes: WP_004893596.1

5. alcohol:NAD+ oxidoreductase
   2-Hydroxymethylnaphthalene + NAD+ <=> 2-Naphthaldehyde + H+ + NADH  (cytoplasm)
   Genes: FC22_RS08345

6. alcohol:NAD+ oxidoreductase
   1-Hydroxymethylnaphthalene + NAD+ <=> 1-Naphthaldehyde + H+ + NADH  (cytoplasm)
   Genes: FC22_RS08345

7. Orthophosphoric-monoester phosphohydrolase (alkaline optimum)
   H2O + Phosphate monoester <=> H+ + alcohol + phosphate  (cytoplasm)
   Genes: WP_004893770.1

8. primary_alcohol:NAD+ oxidoreductase
   Primary alcohol + NAD+ <=> Aldehyde + H+ + NADH  (cytoplasm)
   Genes: FC22_RS08345

9. [Acetyl-CoA carboxylase] phosphate phosphohydrolase
   [Acetyl-CoA carboxylase] phosphate + H2O <=> [Acetyl-CoA carboxylase] + H+ + phosphate  (cytoplasm)
   Genes: WP_004896519.1 or WP_034525387.1 or H0I41_RS00725 [WP_004896112.1]

10. Secondary_alcohol:NAD+ oxidoreductase
   Secondary alcohol + NAD+ <=> H+ + Ketone + NADH  (cytoplasm)
   Genes: FC22_RS08345

11. CTP:D-Tagatose 6-Phosphate 1-Phosphotransferase
   D-tagatofuranose 6-phosphate(2-) + CTP <=> D-tagatofuranose 1,6-bisphosphate(4-) + CDP + H+  (cytoplasm)
   Genes: FC22_RS07545 or FC22_RS07540

12. ITP:D-Tagatose 6-Phosphate 1-Phosphotransferase
   D-tagatofuranose 6-phosphate(2-) + ITP(3-) <=> D-tagatofuranose 1,6-bisphosphate(4-) + H+ + IDP(3-)  (cytoplasm)
   Genes: FC22_RS07545 or FC22_RS07540

Genes: FC22_RS08145, WP_004895158.1, FC22_RS00320, FC22_RS01225, FC22_RS02895, WP_004895972.1, WP_004893596.1, FC22_RS08345, WP_004893770.1, WP_004896519.1, WP_034525387.1, H0I41_RS00725, FC22_RS07545, FC22_RS07540